Lysine biosynthesis in Staphylococcus simulans
Subsystem of KBase model GCF_001559115.1, a genome-scale metabolic model of Staphylococcus simulans. It holds 10 reactions and 7 genes.
The model file names no subsystems; reactions are grouped by the subsystem or pathway that their identifiers have in BiGG, VMH, KEGG or MetaCyc, so a group may be only a fragment of its pathway.

reaction | equation | compartment | EC | gene rule | PMID
rxn03086_c0: Acetyl-L,L-diaminopimelate aminotransferase | 2-Oxoglutarate + N-acetyl-LL-2,6-diaminopimelate ⇌ L-Glutamate + L-2-Acetamido-6-oxopimelate | cytosol | 2.6.1.- | AL483_RS06665 | -
rxn03087_c0: N-Succinyl-L-2,6-diaminoheptanedioate:2-oxoglutarate amino-transferase | 2-Oxoglutarate + N-Succinyl-L-2,6-diaminopimelate ⇌ L-Glutamate + N-Succinyl-L-2-amino-6-oxopimelate | cytosol | 2.6.1.17 | AL483_RS09810 | -
rxn03030_c0: Acetyl-CoA:L-2,3,4,5-tetrahydrodipicolinate N2-acetyltransferase | H2O + Acetyl-CoA + tetrahydrodipicolinate ⇌ CoA + L-2-Acetamido-6-oxopimelate | cytosol | 2.3.1.89 | AL483_RS04735 | -
rxn01972_c0: N6-Acetyl-LL-2,6-diaminoheptanedioate amidohydrolase | H2O + N-acetyl-LL-2,6-diaminopimelate ⇌ Acetate + LL-2,6-Diaminopimelate | cytosol | 3.5.1.47 | AL483_RS04730 | -
rxn01974_c0: LL-2,6-Diaminoheptanedioate 2-epimerase | LL-2,6-Diaminopimelate ⇌ meso-2,6-Diaminopimelate | cytosol | 5.1.1.7 | AL483_RS04725 | -
rxn00313_c0: meso-2,6-diaminoheptanedioate carboxy-lyase (L-lysine-forming) | H+ + meso-2,6-Diaminopimelate → CO2 + L-Lysine | cytosol | 4.1.1.20 | AL483_RS04720 | -
rxn02011_c0: UDP-N-acetylmuramoyl-L-alanyl-D-glutamate:(L)-meso-2,6-diaminoheptanedioate gamma-ligase (ADP-forming) | ATP + meso-2,6-Diaminopimelate + UDP-N-acetylmuramoyl-L-alanyl-D-glutamate → ADP + Phosphate + H+ + UDP-N-acetylmuramoyl-L-alanyl-D-gamma-glutamyl-meso-2-6-diaminopimelate | cytosol | 6.3.2.13 | - | -
rxn03164_c0: UDP-N-acetylmuramoyl-L-alanyl-D-glutamyl-meso-2,6-diaminoheptanedioate:D-alanyl-D-alanine ligase(ADP-forming) | ATP + Ala-Ala + UDP-N-acetylmuramoyl-L-alanyl-D-gamma-glutamyl-meso-2-6-diaminopimelate → ADP + Phosphate + H+ + UDP-N-acetylmuramoyl-L-alanyl-D-glutamyl-6-carboxy-L-lysyl-D-alanyl- D-alanine | cytosol | 6.3.2.10, 6.3.2.15 | AL483_RS10990 | -
rxn03012_c0: rxn03012 | L-2-Amino-6-oxopimelate → H2O + H+ + tetrahydrodipicolinate | cytosol | 3.5.99.- | - | -
rxn02929_c0: 2,3,4,5-Tetrahydrodipicolinate:NADP+ oxidoreductase | NADPH + H+ + Dihydrodipicolinate → NADP + tetrahydrodipicolinate | cytosol | 1.3.1.26 | - | -

Genes: AL483_RS06665, AL483_RS04735, AL483_RS04725, AL483_RS04730, AL483_RS04720, AL483_RS09810, AL483_RS10990